One subsystem of Fig3A_workspace (cristalzucsd/Achromobacter_xylosoxidans), a genome-scale metabolic model of Achromobacter: 12 reactions and 17 genes.
The model file names no subsystems; reactions are grouped by the subsystem or pathway that their identifiers have in BiGG, VMH, KEGG or MetaCyc, so a group may be only a fragment of its pathway.

1. L-arginine transport via ABC system, EC 3.6.3.21
   L-Arginine [extracellular space] + ATP [cytosol] + H2O [cytosol] => ADP [cytosol] + L-Arginine [cytosol] + H+ [cytosol] + Phosphate [cytosol]
   Genes: G_fig_222_273_peg_2876 or G_fig_222_273_peg_3384 or G_fig_222_273_peg_4272 or G_fig_222_273_peg_5058 or (G_fig_222_273_peg_2837 and G_fig_222_273_peg_3384) or (G_fig_222_273_peg_3384 and G_fig_222_273_peg_4581)
   Rhea 29879, 29880; MetaNetX MNXR95952

2. L-asparagine transport via ABC system
   L-Asparagine [extracellular space] + ATP [cytosol] + H2O [cytosol] => ADP [cytosol] + L-Asparagine [cytosol] + H+ [cytosol] + Phosphate [cytosol]
   Genes: G_fig_222_273_peg_2876 or G_fig_222_273_peg_3384 or G_fig_222_273_peg_4272 or G_fig_222_273_peg_5058
   MetaNetX MNXR96065

3. Glycine transport via ABC system
   ATP [cytosol] + Glycine [extracellular space] + H2O [cytosol] => ADP [cytosol] + Glycine [cytosol] + H+ [cytosol] + Phosphate [cytosol]
   Genes: G_fig_222_273_peg_2876 or G_fig_222_273_peg_3384 or G_fig_222_273_peg_4272 or G_fig_222_273_peg_5058
   MetaNetX MNXR100367

4. L-lysine transport via ABC system, EC 3.6.3.21
   ATP [cytosol] + H2O [cytosol] + L-Lysine [extracellular space] => ADP [cytosol] + H+ [cytosol] + L-Lysine [cytosol] + Phosphate [cytosol]
   Genes: G_fig_222_273_peg_2876 or G_fig_222_273_peg_3384 or G_fig_222_273_peg_4272 or G_fig_222_273_peg_5058 or G_fig_222_273_peg_86
   Rhea 29887, 29888; MetaNetX MNXR101265

5. R_NAabc
   ATP [cytosol] + H2O [cytosol] + Sodium [extracellular space] => ADP [cytosol] + H+ [cytosol] + Sodium [cytosol] + Phosphate [cytosol]
   Genes: G_fig_222_273_peg_225

6. R_NO3abc
   ATP [cytosol] + H2O [cytosol] + Nitrate [extracellular space] => ADP [cytosol] + H+ [cytosol] + Nitrate [cytosol] + Phosphate [cytosol]
   Genes: G_fig_222_273_peg_2249 or G_fig_222_273_peg_4450 or G_fig_222_273_peg_693

7. R_PHEabc
   ATP [cytosol] + H2O [cytosol] + L-Phenylalanine [extracellular space] => ADP [cytosol] + H+ [cytosol] + L-Phenylalanine [cytosol] + Phosphate [cytosol]
   Genes: G_fig_222_273_peg_2876 or G_fig_222_273_peg_3384 or G_fig_222_273_peg_4272 or G_fig_222_273_peg_5058

8. R_PPATabc
   ATP [cytosol] + H2O [cytosol] + Phosphonate [extracellular space] => ADP [cytosol] + H+ [cytosol] + Phosphate [cytosol] + Phosphonate [cytosol]
   Genes: G_fig_222_273_peg_4868

9. L-serine transport via ABC system
   ATP [cytosol] + H2O [cytosol] + L-Serine [extracellular space] => ADP [cytosol] + H+ [cytosol] + Phosphate [cytosol] + L-Serine [cytosol]
   Genes: G_fig_222_273_peg_2876 or G_fig_222_273_peg_3384 or G_fig_222_273_peg_4272 or G_fig_222_273_peg_5058
   MetaNetX MNXR104351

10. L-threonine transport via ABC system
   ATP [cytosol] + H2O [cytosol] + L-Threonine [extracellular space] => ADP [cytosol] + H+ [cytosol] + Phosphate [cytosol] + L-Threonine [cytosol]
   Genes: G_fig_222_273_peg_2876 or G_fig_222_273_peg_3384 or G_fig_222_273_peg_4272 or G_fig_222_273_peg_5058 or (G_fig_222_273_peg_1368 and G_fig_222_273_peg_3962 and G_fig_222_273_peg_3963 and G_fig_222_273_peg_3965 and G_fig_222_273_peg_6008)
   MetaNetX MNXR104849

11. R_TRPabc
   ATP [cytosol] + H2O [cytosol] + L-Tryptophan [extracellular space] => ADP [cytosol] + H+ [cytosol] + Phosphate [cytosol] + L-Tryptophan [cytosol]
   Genes: G_fig_222_273_peg_2876 or G_fig_222_273_peg_3384 or G_fig_222_273_peg_4272 or G_fig_222_273_peg_5058

12. R_TYRabc
   ATP [cytosol] + H2O [cytosol] + L-Tyrosine [extracellular space] => ADP [cytosol] + H+ [cytosol] + Phosphate [cytosol] + L-Tyrosine [cytosol]
   Genes: G_fig_222_273_peg_2876 or G_fig_222_273_peg_3384 or G_fig_222_273_peg_4272 or G_fig_222_273_peg_5058

Subsystem: ATP-driven transport